One subsystem of Model Exported from COBRA Toolbox (h-escoffier/MetabolicMediaLibrary), a genome-scale metabolic model of Homo sapiens: 374 reactions and 1054 genes (part 1 of 3).

- ATP + CoA + R Total => AMP + Diphosphate + R Total Coenzyme A in the cytoplasm. R Group Phosphotase 1 (EC 3.1.6.8), no gene assigned.
- ATP + CoA + R Total 2 Position => AMP + Diphosphate + R Total 2 Coenzyme A in the cytoplasm. R Group Phosphotase 2, no gene assigned.
- ATP + CoA + R Total 3 Position => AMP + Diphosphate + R Total 3 Coenzyme A in the cytoplasm. R Group Phosphotase 3, no gene assigned.
- 2 Hydrogen Peroxide => Oxygen + 2 H2O in the peroxisome. Catalase A, Peroxisomal (EC 1.11.1.6), encoded by CAT. PMID 18634816, 18634817.
- 7 Isopentenyl Diphosphate + Farnesyl Diphosphate => 7 Diphosphate + All Trans Decaprenyl Diphosphate in the cytoplasm. Decaprenyl Synthase (EC 2.5.1.91), no gene assigned. PMID 16262699.
- H2O + CO2 => H+ + Bicarbonate in the mitochondrion. Carboxylic Acid Dissociation (EC 4.2.1.1), encoded by CA5A or CA5B. PMID 10677517.
- H+ + Bicarbonate <=> Carbonic Acid in the mitochondrion. HMR_8750 (EC 3.1.3.67), no gene assigned.
- H2O + Triphosphate => H+ + Orthophosphate + Diphosphate in the cytoplasm. Inorganic Triphosphatase (EC 3.6.1.25), no gene assigned. PMID 14802382.
- H2O + Triphosphate => H+ + Orthophosphate + Diphosphate in the mitochondrion. Inorganic Triphosphatase, Mitochondrial (EC 3.6.1.1), no gene assigned.
- H2O + Diphosphate => H+ + 2 Orthophosphate in the endoplasmic_reticulum. Inorganic Diphosphatase, Endoplasmic Reticulum (EC 3.6.1.1), encoded by G6PC1 or G6PC3 or G6PC2.
- H2O + Diphosphate => H+ + 2 Orthophosphate in the nucleus. Inorganic Diphosphatase, Nuclear (EC 3.6.1.1), no gene assigned.
- Hydrogen Peroxide + Methanol => 2 H2O + Formaldehyde in the cytoplasm. Peroxidase (Multiple Substrates) (EC 1.11.1.7), encoded by EPX or PRDX6. PMID 10464338. RS/TV (6/3/05) Peroxidases can act on a variety of substrates which are oxidized, not just methanol.
- Reduced Glutathione + Formaldehyde <=> Hydroxymethylglutathione in the cytoplasm. S- (Hydroxymethyl)Glutathione Synthase (EC 4.4.1.22), no gene assigned.
- NAD+ + Hydroxymethylglutathione <=> H+ + NADH + S-Formylglutathionate in the cytoplasm. S- (Hydroxymethyl)Glutathione Dehydrogenase (EC 1.1.1.284), encoded by ADH5. PMID 18288723.
- Formaldehyde + 5,6,7,8-Tetrahydrofolate => H2O + 5,10-Methylenetetrahydrofolate in the cytoplasm. Fldact (EC 3.2.1.18), no gene assigned. PMID 22041191. taken from adipocyte model
- NAD+ + Methanol <=> H+ + NADH + Formaldehyde in the cytoplasm. Alcohol Dehydrogenase (Methanol) (EC 1.1.1.1), encoded by ADH1A or ADH7 or ADH6 or (ADH1B and ADH1A) or (ADH1B and ADH1C) or ADH5 or ADH4 or (ADH1C and ADH1A) or ADH1B or ADHFE1 or PTGR3 or ADH1C or PTGR3. PMID 11128434, 11762128, 12592711, 9806434.
- Hydrogen Peroxide + Methanol => 2 H2O + Formaldehyde in the lysosome. Peroxidase (Multiple Substrates) (EC 1.11.1.7), encoded by MPO. PMID 10777476, 14972011. RS/TV (6/3/05) Peroxidases can act on a variety of substrates which are oxidized, not just methanol.
- H+ + NADPH + Ubiquinone-10 => NADP+ + Ubiquinol-10 in the cytoplasm. Thioredoxin (Ubiquinone 10) Reductase (NADPH) (EC 1.8.1.9), encoded by TXNRD1 or TXNRD1 or TXNRD1 or TXNRD1. PMID 12435734, 8577704, 8999974. Xia et al, 2003, JBC, 2141-2146
- H+ + NADH + Ubiquinone-10 => NAD+ + Ubiquinol-10 in the cytoplasm. Thioredoxin (Ubiquinone 10) Reductase (NADH) (EC 1.8.1.9), encoded by TXNRD1 or TXNRD1 or TXNRD1 or TXNRD1. PMID 12435734, 8577704, 8999974. Xia et al, 2003, JBC, 2141-2146
- 4 H+ + 4 Iron (Fe2+) + Oxygen <=> 2 H2O + 4 Iron (Fe3+) in the extracellular. Fe (II):Oxygen Oxidoreductase (EC 1.16.3.1), encoded by CP or (FTL and FTH1 and CP) or FTMT. PMID 16405854, 2154449, 9162052, 9722559.
- Glycine + Succinyl Coenzyme A <=> CoA + 2-Amino-3-Oxoadipate in the mitochondrion. Succinyl Coenzyme A:Glycine C-Succinyl-Transferase (Decarboxylating) (EC 2.3.1.37), encoded by ALAS1 or ALAS2. PMID 7592562.
- H+ + 2-Amino-3-Oxoadipate <=> CO2 + 5-Amino-4-Oxopentanoate in the mitochondrion. Succinyl Coenzyme A:Glycine C-Succinyl-Transferase (Decarboxylating) (EC 2.3.1.37), encoded by ALAS1 or ALAS2. PMID 7592562.
- H2O + Dihydroxyacetone Phosphate <=> Orthophosphate + Glycerone in the extracellular. Glycerone Phosphate Phosphohydrolase (Alkaline Optimum) (EC 3.1.3.1), encoded by ALPL. PMID 1730777, 3042787.
- NADP+ + Glycerol => H+ + NADPH + D-Glyceraldehyde in the mitochondrion. Glycerol:NADP+ Oxidoreductase (EC 1.1.1.72), encoded by AKR1B1 or AKR1A1. PMID 11716357, 6753936, 6815419, 8916913, 9693960.
- H2O + NAD+ + D-Glyceraldehyde => 2 H+ + NADH + D-Glycerate in the mitochondrion. D-Glyceraldehyde:NAD+ Oxidoreductase (EC 1.2.1.3), encoded by ALDH3A2 or ALDH2 or ALDH1B1 or ALDH9A1 or ALDH7A1. PMID 12705826, 170276, 6189823, 6285247, 8155713.
- ATP + D-Glycerate => H+ + ADP + 3-Phospho-D-Glycerate in the mitochondrion. ATP:(R)-Glycerate 3-Phosphotransferase (EC 2.7.1.31), encoded by GLYCTK. PMID 16753811, 216417, 2537226, 6252205.
- Oxygen + H+ + NADH + Cytidine-5'-Monophosphate-N-Acetyl-Beta-Neuraminate => H2O + NAD+ + Cytidine-5'-Monophosphate-Neungc in the cytoplasm. CMP-N-Acetylneuraminate, Ferrocytochrome-B5:Oxygen Oxidoreductase (N-Acetyl-Hydroxylating) (EC 1.14.18.2), encoded by CMAHP. PMID 11211935, 2249689, 8112313.
- Cytidine-5'-Triphosphate + NeuNGc <=> Diphosphate + Cytidine-5'-Monophosphate-Neungc in the cytoplasm. CTP:N-Acylneuraminate Cytidylyltransferase (EC 2.7.7.43), encoded by CMAS. PMID 1577759, 422125, 4288894, 4803836, 9689047.
- Oxygen + H+ + NADPH + Cytidine-5'-Monophosphate-N-Acetyl-Beta-Neuraminate => H2O + NADP+ + Cytidine-5'-Monophosphate-Neungc in the cytoplasm. Cytidine Monophospho-N-Acetylneuraminic Acid Hydroxylase (EC 1.14.18.2), encoded by CMAHP. PMID 10052592, 1964451, 2249689.
- Citrate <=> H2O + Cis-Aconitate in the mitochondrion. Citrate Hydro-Lyase (EC 4.2.1.4), encoded by ACO2 or ACO1. PMID 15263083, 16511074.
- Isocitric Acid <=> H2O + Cis-Aconitate in the mitochondrion. Isocitrate Hydro-Lyase (EC 4.2.1.3), encoded by ACO2 or ACO1. PMID 15263083, 16511074.
- H+ + ATP + Propionate => Diphosphate + Propinol Adenylate in the mitochondrion. Propanoate:Coa Ligase (AMP-Forming) (EC 2.7.7.12), encoded by ACSS3 or ACSS2 or ACSS1. PMID 10843999, 1924964, 2009071, 2884217, 7341659.
- CoA + Propinol Adenylate => H+ + Propanoyl Coenzyme A + AMP in the mitochondrion. Propinol Adenylate:Coa Ligase (AMP-Forming) (EC 6.2.1.17), encoded by ACSS3 or ACSS2 or ACSS1. PMID 10843999, 1924964, 2009071, 2884217, 7341659.
- Propanoyl Coenzyme A + Ubiquinone-10 => Ubiquinol-10 + Acryloyl Coenzyme A in the mitochondrion. Propanoyl Coenzyme A: (Acceptor) 2, 3-Oxidoreductase (EC 1.3.99.3), encoded by ACADM. PMID 10502673, 3597357, 4062874.
- H2O + Lactose-6P => Orthophosphate + Lactose in the extracellular. Lactose 6-Phosphate Galactohydrolase (EC 3.2.1.23), encoded by GLB1. PMID 3109378.
- H+ + Pyruvate + Lipoamide => CO2 + S-Acetyldihydrolipoamide in the mitochondrion. Pyruvate:[Dihydrolipoyllysine-Residue Acetyltransferase]-Lipoyllysine 2-Oxidoreductase (Decarboxylating, Acceptor-Acetylating) (EC 1.2.4.1), encoded by (PDHA1 and PDHB) or PDHA2. PMID 18032470, 2323578, 2748588.
- CoA + S-Acetyldihydrolipoamide => Acetyl Coenzyme A + Dihydrolipoamide in the mitochondrion. Acetyl Coenzyme A:Enzyme N6- (Dihydrolipoyl)Lysine S-Acetyltransferase (EC 2.3.1.12), encoded by DLAT. PMID 12108679, 14741190.
- Succinyl Coenzyme A + Dihydrolipoamide <=> CoA + S-Succinyldihydrolipoamide in the mitochondrion. Succinyl Coenzyme A:Enzyme N6- (Dihydrolipoyl)Lysine S-Succinyltransferase (EC 2.3.1.61), encoded by DLST. PMID 8076640, 9620315.
- Lipoamide + 3-Carboxy-1-Hydroxypropyl-Thpp <=> Thiamine Diphosphate + S-Succinyldihydrolipoamide in the mitochondrion. 2-Oxoglutarate Dehydrogenase E1 Component (EC 1.2.4.2), encoded by OGDH. PMID 10676873.
- H+ + 2-Oxoglutarate + Thiamine Diphosphate => CO2 + 3-Carboxy-1-Hydroxypropyl-Thpp in the mitochondrion. 2-Oxoglutarate Dehydrogenase E1 Component (EC 1.2.4.2), encoded by OGDH. PMID 10676873, 3207422.
- H+ + 3-Methyl-2-Oxobutanoate + Lipoamide => CO2 + S-(2-Methylpropanoyl)-Dihydrolipoamide in the mitochondrion. 3-Methyl-2-Oxobutanoate:[Dihydrolipoyllysine-Residue (2-Methylpropanoyl)Transferase] Lipoyllysine 2-Oxidoreductase (Decarboxylating, Acceptor-2-Methylpropanoylating) (EC 1.2.4.4), encoded by BCKDHA and BCKDHB and TMEM91. PMID 11839747, 12387880, 15576032.
- H+ + 4-Methyl-2-Oxopentanoate + Lipoamide => CO2 + S-(3-Methylbutanoyl)-Dihydrolipoamide in the mitochondrion. 4-Methyl-2-Oxopentanoate:[Dihydrolipoyllysine-Residue (2-Methylpropanoyl)Transferase] Lipoyllysine 2-Oxidoreductase (Decarboxylating, Acceptor-2-Methylpropanoylating) (EC 1.2.4.4), encoded by BCKDHA and BCKDHB and TMEM91. PMID 11839747, 12387880, 15576032.
- CoA + S-(3-Methylbutanoyl)-Dihydrolipoamide => Isovaleryl Coenzyme A + Dihydrolipoamide in the mitochondrion. 3-Methylbutanoyl Coenzyme A:Enzyme N6- (Dihydrolipoyl)Lysine S- (3-Methylbutanoyl)Transferase Valine, Leucine And Isoleucine Degradation (EC 2.3.1.168), encoded by DBT. PMID 1943690.
- H2O + Isomaltose, Brachiose <=> 2 D-Glucose in the extracellular. Isomaltose 6-Alpha-D-Glucanohydrolase (EC 3.2.1.10), encoded by SI. PMID 17194452.
- ATP + Sedoheptulose 7-Phosphate <=> H+ + ADP + Sedoheptulose 1,7-Bisphosphate in the cytoplasm. ATP:Sedoheptulose 7-Phosphate 1-Phosphotransferase (EC 2.7.1.11), encoded by PFKL. PMID 4084320, 4272358.
- Sedoheptulose 1,7-Bisphosphate <=> Dihydroxyacetone Phosphate + D-Erythrose 4-Phosphate in the cytoplasm. Sedoheptulose 1, 7-Bisphosphate D-Glyceraldehyde-3-Phosphate-Lyase Carbon Fixation (EC 4.1.2.13), encoded by ALDOC or ALDOB or ALDOA. PMID 10214945, 2198022, 4052378, 4084320, 6952783.
- Uridine-5'-TrIphosphate + Sedoheptulose 7-Phosphate <=> H+ + Uridine Diphosphate + Sedoheptulose 1,7-Bisphosphate in the cytoplasm. UTP:Sedoheptulose 7-Phosphate 1-Phosphotransferase (EC 2.7.1.11), encoded by PFKL. PMID 11945275.
- NADP+ + Isocitric Acid => H+ + NADPH + Oxalosuccinate in the mitochondrion. Isocitrate:NADP+ Oxidoreductase (Decarboxylating) (EC 1.1.1.42), encoded by IDH1 or IDH2. PMID 10521434, 16489927, 9866202.
- H+ + Oxalosuccinate => 2-Oxoglutarate + CO2 in the mitochondrion. Oxalosuccinate:NADP+ Oxidoreductase (Decarboxylating) (EC 1.1.1.42), encoded by (IDH3G and IDH3B and IDH3A) or IDH1 or IDH2. PMID 16489927, 9866202.
- H+ + 2-Oxoglutarate + Lipoamide => CO2 + S-Succinyldihydrolipoamide in the mitochondrion. 2-Oxoglutarate:[Dihydrolipoyllysine-Residue Succinyltransferase]-Lipoyllysine 2-Oxidoreductase (Decarboxylating, Acceptor-Succinylating) (EC 1.2.4.2), encoded by OGDH. PMID 10676873.
- NAD+ + Isocitric Acid <=> H+ + NADH + Oxalosuccinate in the mitochondrion. Ec:1.1.1.42, encoded by (IDH3G and IDH3B and IDH3A) or IDH1 or IDH2. PMID 10521434, 16489927, 18484410, 9866202.
- NADP+ + Isocitric Acid <=> H+ + NADPH + Oxalosuccinate in the peroxisome. Isocitrate:NADP+ Oxidoreductase (Decarboxylating) (EC 1.1.1.42), encoded by IDH1 or IDH2. PMID 10521434, 16489927, 9866202.
- H+ + Oxalosuccinate => 2-Oxoglutarate + CO2 in the peroxisome. Oxalosuccinate:NADP+ Oxidoreductase (Decarboxylating) (EC 1.1.1.42), encoded by IDH1 or IDH2. PMID 16489927, 9866202.
- H+ + 2-Oxoadipate + Lipoamide => CO2 + S-Glutaryldihydrolipoamide in the mitochondrion. 2-Oxoadipate:Lipoamde 2-Oxidoreductase (Decarboxylating And Acceptor-Succinylating) Lysine Degradation (EC 1.2.4.2), encoded by OGDH. PMID 10676873.
- CoA + S-Glutaryldihydrolipoamide => Glutaryl Coenzyme A + Dihydrolipoamide in the mitochondrion. Glutaryl Coenzyme A:Dihydrolipoamide S-Succinyltransferase Lysine Degradation (EC 2.3.1.61), encoded by DLST. PMID 9620315.
- H2O + NAD+ + Phenylacetaldehyde => 2 H+ + NADH + Phenylacetate in the mitochondrion. Phenylacetaldehyde:NAD+ Oxidoreductase Phenylalanine Metabolism Styrene Degradation (EC 1.2.1.5), encoded by ALDH3B1 or ALDH3A1 or ALDH3B2 or ALDH1A3. PMID 15230339.
- H2O + NADP+ + Phenylacetaldehyde => 2 H+ + NADPH + Phenylacetate in the mitochondrion. Aldehyde:NADP+ Oxidoreductase Phenylalanine Metabolism (EC 1.2.1.5), encoded by ALDH3B1 or ALDH3A1 or ALDH3B2 or ALDH1A3. PMID 17379813, 18621017.
- H2O + 4-Nitrophenyl-Phosphate <=> 4-Nitrophenolate + Orthophosphate in the extracellular. 4-Nitrophenyl Phosphate Phosphohydrolase Gamma-Hexachlorocyclohexane Degradation (EC 3.1.3.41), encoded by ALPL. PMID 11797369, 1730777, 388794.
- L-Fucose => L-Fuculose in the cytoplasm. L-Fucose Ketol-Isomerase (EC 5.3.1.25), no gene assigned. PMID 457669, 5050937.
- Cytidine-5'-Triphosphate + D-Tagatofuranose 6-Phosphate <=> H+ + Cytidine-5'-DIphosphate + D-Tagatofuranose 1,6-Bisphosphate in the cytoplasm. CTP:D-Tagatose 6-Phosphate 1-Phosphotransferase (EC 2.7.1.11), encoded by PFKL. PMID 131802, 1810251, 193556, 2987258, 6091737.
- Iinosine-5'-Triphosphate + D-Tagatofuranose 6-Phosphate <=> H+ + Inosine-5'-Diphosphate + D-Tagatofuranose 1,6-Bisphosphate in the cytoplasm. ITP:D-Tagatose 6-Phosphate 1-Phosphotransferase (EC 2.7.1.11), encoded by PFKL. PMID 131802, 1810251.
- H2O + Galactosylglycerol <=> D-Galactose + Glycerol in the extracellular. Galactosylglycerol Galactohydrolase (EC 3.2.1.23), encoded by GLA. PMID 3569296.
- H+ + L-Glutamate + L-3-Cyanoalanine => H2O + Gamma-Glutamyl-Beta-Cyanoalanine in the extracellular. (5-Glutamyl)-Peptide:Amino-Acid 5-Glutamyltransferase Cyanoamino Acid Metabolism (EC 2.3.2.2), encoded by GGT5 or GGT1 or GGTLC1 or GGT2P or LOC102724197 or GGT7 or GGT6 or ((GGT5 or GGT1 or GGTLC1 or GGT2P or LOC102724197 or GGT7 or GGT6) and GGTLC2). PMID 1968061.
- 2 H+ + L-Glutamate + L-3-Cyanoalanine => H2O + Gamma-Glutamyl-3-Aminopropiononitrile + CO2 in the extracellular. (5-Glutamyl)-Peptide:Amino-Acid 5-Glutamyltransferase Cyanoamino Acid Metabolism (EC 2.3.2.2), encoded by GGT5 or GGT1 or GGTLC1 or GGT2P or LOC102724197 or GGT7 or GGT6 or ((GGT5 or GGT1 or GGTLC1 or GGT2P or LOC102724197 or GGT7 or GGT6) and GGTLC2). PMID 1968061.
- H+ + 3-Methyl-2-Oxopentanoate + Lipoamide => CO2 + S-(2-Methylbutanoyl)-Dihydrolipoamide in the mitochondrion. (S)-3-Methyl-2-Oxopentanoate:[Dihydrolipoyllysine-Residue (2-Methylpropanoyl)Transferase] Lipoyllysine 2-Oxidoreductase (Decarboxylating, Acceptor-2-Methylpropanoylating) (EC 1.2.4.4), encoded by BCKDHA and BCKDHB and TMEM91. PMID 11839747, 12387880, 15576032.
- CoA + S-(2-Methylbutanoyl)-Dihydrolipoamide => 2-Methylbutanoyl Coenzyme A + Dihydrolipoamide in the mitochondrion. (S)-2-Methylbutanoyl Coenzyme A:Enzyme N6- (Dihydrolipoyl)Lysine S- (2-Methylbutanoyl)Transferase Valine, Leucine And Isoleucine Degradation (EC 2.3.1.168), encoded by DBT. PMID 1943690.
- 3 H2O + 7,8-Dihydroneopterin 3-Triphosphate <=> 2 H+ + 3 Orthophosphate + Dihydroneopterin in the extracellular. 2-Amino-4-Hydroxy-6- (Erythro-1, 2, 3-Trihydroxypropyl) Dihydropteridine Triphosphate Phosphohydrolase (Alkaline Optimum) (EC 3.1.3.1), encoded by ALPL. PMID 1730777.
- H2O + Trans-Hexadec-2-Enoyl Coenzyme A => 3S-Hydroxyhexadecanoyl Coenzyme A in the mitochondrion. (S)-3-Hydroxyhexadecanoyl Coenzyme A Hydro-Lyase (EC 4.2.1.17), encoded by HADHA and EHHADH and ECHS1. PMID 8012501, 8188243.
- H2O + 3-Ketolactose => D-Glucose + 3-Keto-Beta-D-Galactose in the extracellular. 3-Ketolactose Galactohydrolase (EC 3.2.1.23), encoded by GLB1. PMID 3109378.
- H2O + NAD+ + 3,4-Dihydroxymandelaldehyde <=> 2 H+ + NADH + 3,4-Dihydroxymandelate in the mitochondrion. 3, 4-Dihydroxymandelaldehyde:NAD+ Oxidoreductase Tyrosine Metabolism (EC 1.2.1.5), encoded by ALDH3B1 or ALDH3A1 or ALDH3B2 or ALDH1A3. PMID 10424772, 11958479, 3466164.
- H2O + NADP+ + 3,4-Dihydroxymandelaldehyde => 2 H+ + NADPH + 3,4-Dihydroxymandelate in the mitochondrion. 3, 4-Dihydroxymandelaldehyde:NADP+ Oxidoreductase Tyrosine Metabolism (EC 1.2.1.5), encoded by ALDH3B1 or ALDH3A1 or ALDH3B2 or ALDH1A3. PMID 11790142, 12604221.
- H2O + NAD+ + (4-Hydroxy-3-Methoxyphenyl)Acetaldehyde <=> 2 H+ + NADH + Homovanillate in the mitochondrion. 3-Methoxy-4-Hydroxyphenylacetaldehyde:NAD+ Oxidoreductase Tyrosine Metabolism (EC 1.2.1.5), encoded by ALDH3B1 or ALDH3A1 or ALDH3B2 or ALDH1A3. PMID 17379813, 18621017.
- H2O + NADP+ + (4-Hydroxy-3-Methoxyphenyl)Acetaldehyde => 2 H+ + NADPH + Homovanillate in the mitochondrion. 3-Methoxy-4-Hydroxyphenylacetaldehyde:NADP+ Oxidoreductase Tyrosine Metabolism (EC 1.2.1.5), encoded by ALDH3B1 or ALDH3A1 or ALDH3B2 or ALDH1A3. PMID 1898068.
- H2O + NAD+ + 3-Methoxy-4-Hydroxyphenylglycolaldehyde <=> 2 H+ + NADH + 3-Methoxy-4-Hydroxymandelate in the mitochondrion. 3-Methoxy-4-Hydroxyphenylglycolaldehyde:NAD+ Oxidoreductase Tyrosine Metabolism (EC 1.2.1.5), encoded by ALDH3B1 or ALDH3A1 or ALDH3B2 or ALDH1A3. PMID 17379813, 18621017.
- H2O + NADP+ + 3-Methoxy-4-Hydroxyphenylglycolaldehyde => 2 H+ + NADPH + 3-Methoxy-4-Hydroxymandelate in the mitochondrion. 3-Methoxy-4-Hydroxyphenylglycolaldehyde:NADP+ Oxidoreductase Tyrosine Metabolism (EC 1.2.1.5), encoded by ALDH3B1 or ALDH3A1 or ALDH3B2 or ALDH1A3. PMID 17379813, 18621017.
- 4 H+ + Uroporphyrinogeni <=> Coproporphyrinogen I + 4 CO2 in the extracellular. Uroporphyrinogen I Carboxy-Lyase (EC 4.1.1.37), encoded by UROD. PMID 17360334.
- H2O + Formamidopyrimidine Nucleoside Triphosphate => H+ + Formate + 2,5-Diaminopyrimidine Nucleoside Triphosphate in the cytoplasm. Formamidopyrimidine Nucleoside Triphosphate 7, 8-8, 9-Dihydrolase (EC 3.5.4.16), encoded by GCH1. PMID 10727395.
- H2O + 3-Hydroxyisobutyryl Coenzyme A => H+ + CoA + 3-Hydroxy-2-Methylpropanoate in the mitochondrion. 3-Hydroxy-2-Methylpropanoyl Coenzyme A Hydrolase (EC 3.1.2.4), encoded by HIBCH. PMID 11580916, 8188708.
- H2O + Thiosulfate => 2 H+ + Sulfate + Hydrosulfide in the cytoplasm. Spontaneous Reaction (EC 1.5.1.20), no gene assigned. PMID 1119805, 2383427.
- Citrate <=> Acetate + Oxaloacetate in the mitochondrion. Citrate Oxaloacetate-Lyase ( (Pro-3S)-Ch2Coo- ->Acetate) (EC 4.1.3.6), no gene assigned. PMID 11741334.
- 2 Oxygen + H+ + NADPH + 14-Demethyllanosterol => 2 H2O + NADP+ + 4Alpha-Methylzymosterol-4-Carboxylate in the endoplasmic_reticulum. Methylsterol Monooxygenase (EC 1.14.13.72), no gene assigned. PMID 14653780, 6299366, 7430141.
- 3 H+ + NADP+ + 3-Keto-4-Methylzymosterol <=> NADPH + 4Alpha-Methylzymosterol in the endoplasmic_reticulum. Hydroxysteroid (17-Beta) Dehydrogenase 7 (EC 1.1.1.270), encoded by HSD17B7. PMID 10544267, 12732193, 12829805.
- H2O + Cholest-5-En-3Beta-Yl Hexadecanoate => H+ + Cholesterol + Hexadecanoate (N-C16:0) in the lysosome. Sterol Esterase (EC 3.1.1.13), encoded by LIPA or CEL. PMID 11230747, 8112342.
- H2O + Cholest-5-En-3Beta-Yl Octadecanoate => H+ + Cholesterol + Octadecanoate (N-C18:0) in the lysosome. Sterol Esterase (EC 3.1.1.13), encoded by LIPA or CEL. PMID 11230747, 8112342.
- H2O + Cholest-5-En-3B-Yl (9Z-Octadecenoate) => H+ + Cholesterol + Octadecenoate (N-C18:1) in the lysosome. Sterol Esterase (EC 3.1.1.13), encoded by LIPA or CEL. PMID 11230747, 8112342.
- H2O + Cholest-5-En-3Beta-Yl (9Z,12Z-Octadecadienoate) => H+ + Cholesterol + Linoleate in the lysosome. Sterol Esterase (EC 3.1.1.13), encoded by LIPA or CEL. PMID 11230747, 8112342.
- H2O + Cholest-5-En-3Beta-Yl (5Z,8Z,11Z,14Z-Eicosatetraenoate) => H+ + Cholesterol + Arachidonate in the lysosome. Sterol Esterase (EC 3.1.1.13), encoded by LIPA or CEL. PMID 11230747, 8112342.
- FADH2 [mitochondrion] + FAD [cytoplasm] => FAD [mitochondrion] + FADH2 [cytoplasm]. Postulated Transport Reaction, no gene assigned. PMID 8584017.
- H2O + ATP => ADP + Orthophosphate + Adenosine-5'-Triphosphate-Energy in the cytoplasm. Virtual ReactionPotential Definition (EC 6.2.1.3), no gene assigned. PMID 17466261.
- H2O + ATP => ADP + Orthophosphate + Adenosine-5'-Triphosphate-Energy in the mitochondrion. Virtual ReactionPotential Definition (EC 6.2.1.3), no gene assigned. PMID 17466261.
- NADH => NAD+ + Nadh-Redox-Potential in the endoplasmic_reticulum. Virtual ReactionPotential Definition (EC 6.2.1.3), no gene assigned. PMID 17466261.
- NADH => NAD+ + Nadh-Redox-Potential in the cytoplasm. Virtual ReactionPotential Definition (EC 6.2.1.3), no gene assigned. PMID 17466261.
- NADH => NAD+ + Nadh-Redox-Potential in the mitochondrion. Virtual ReactionPotential Definition (EC 6.2.1.3), no gene assigned. PMID 17466261.
- NADH => NAD+ + Nadh-Redox-Potential in the peroxisome. Virtual ReactionPotential Definition (EC 6.2.1.3), no gene assigned. PMID 17466261.
- NADPH => NADP+ + Nadph-Redox-Potential in the endoplasmic_reticulum. Virtual ReactionPotential Definition (EC 6.2.1.3), no gene assigned. PMID 17466261.
- NADPH => NADP+ + Nadph-Redox-Potential in the cytoplasm. Virtual ReactionPotential Definition (EC 6.2.1.3), no gene assigned. PMID 17466261.
- NADPH => NADP+ + Nadph-Redox-Potential in the mitochondrion. Virtual ReactionPotential Definition (EC 6.2.1.3), no gene assigned. PMID 17466261.
- NADPH => NADP+ + Nadph-Redox-Potential in the peroxisome. Virtual ReactionPotential Definition (EC 6.2.1.3), no gene assigned. PMID 17466261.
- FADH2 => FAD + Fadh-Redox-Potential in the cytoplasm. Virtual ReactionPotential Definition (EC 6.2.1.3), no gene assigned. PMID 17466261.
- H+ [mitochondrion] => H+ [cytoplasm] + Proton-Gradient [mitochondrion]. Virtual ReactionPotential Definition (EC 6.2.1.3), no gene assigned. PMID 17466261.
- H+ [cytoplasm] => H+ [extracellular] + Proton-Gradient [cytoplasm]. Virtual ReactionPotential Definition, no gene assigned. PMID 17466261.
- 3'-Phosphoadenylyl Sulfate => Adenosine 3,5-Bismonophosphate + Activated-Sulphur in the cytoplasm. Virtual ReactionPotential Definition, no gene assigned. PMID 17466261.
- Phosphorylase-Limit Dextrin (Glycogenin-1,6{4[1,4-Glc], 4[1,4-Glc]}) => Glycogenin-G7G1 in the cytoplasm. Amylo-1, 6-Glucosidase, 4-Alpha-Glucanotransferase (EC 2.4.1.25), encoded by AGL. PMID 12133002, 4475632, 5810070.
- H2O + Glycogenin-G7G1 => D-Glucose + Glycogen, Structure 3 (Glycogenin-7[1,4-Glc]) in the cytoplasm. Amylo-1, 6-Glucosidase, 4-Alpha-Glucanotransferase (EC 3.2.1.33), encoded by AGL. PMID 12133002, 4475632, 5810070.
- H2O + Gm1-Pool => D-Galactose + Gm2-Pool in the extracellular. D-Galactosyl-N-Acetyl-D-Galactosaminyl- (N-Acetylneuraminyl)-D- Galactosyl-D-Glucosylceramide Galactohydrolase (EC 3.2.1.23), encoded by GLB1. PMID 12133002, 4475632, 5810070.
- Butanoyl Coenzyme A + Ubiquinone-10 => Crotonoyl Coenzyme A + Ubiquinol-10 in the mitochondrion. Acyl-CoA Oxidase (EC 1.3.3.6), encoded by ACOX3 or ACOX1. PMID 17603022, 1774065, 3597357, 6240978, 7876265.
- Ubiquinol-10 + L-Proline <=> 5 H+ + Ubiquinone-10 + 1-Pyrroline-5-Carboxylate in the mitochondrion. L-Proline: (Acceptor) Oxidoreductase (EC 2.3.1.21), encoded by PRODH. PMID 18506409.
- 2 Oxygen + 4 H+ + 2 NADPH + 2 Malonyl Coenzyme A + Gamma-Linolenoyl Coenzyme A <=> 2 H2O + 2 NADP+ + 4 CO2 + 2 CoA + Dihomo-Gamma-Linolenyl Coenzyme A in the endoplasmic_reticulum. Long-Chain-Acyl Coenzyme A Dehydrogenase (EC 2.3.1.86), no gene assigned.
- CoA + 3-Oxolaur-Cis-5-Enoyl Coenzyme A => Acetyl Coenzyme A + Cis-Dodec-3-Enoyl Coenzyme A in the mitochondrion. Long-Chain-Acyl Coenzyme A Dehydrogenase (EC 2.3.1.86), encoded by (ACAA2 and HADHB) or (HADHB and ACAA1).
- NADP+ + L-Gulonate <=> H+ + NADPH + D-Glucuronate in the cytoplasm. Alcohol Dehydrogenase (NADP+) (EC 1.1.1.2), encoded by AKR1A1. PMID 1748675.
- H2O + Gama-Cehc-Glucuronide <=> H+ + D-Glucuronate + Gama-Carboxyethyl-Hydroxychroman in the cytoplasm. Beta-Glucuronidase (EC 3.2.1.31), encoded by KL. PMID 10191290.
- Uridine-5'-Diphosphate-Glucuronate + Gama-Carboxyethyl-Hydroxychroman => Uridine Diphosphate + Gama-Cehc-Glucuronide in the cytoplasm. Glucuronosyltransferase (EC 2.4.1.17), encoded by UGT1A1. PMID 10191290.
- H2O + Alpha-Cehc-Glucuronide <=> H+ + D-Glucuronate + 3'-Carboxy-Alpha-Chromanol in the cytoplasm. Beta-Glucuronidase (EC 3.2.1.31), encoded by KL. PMID 10191290, 10690708, 11087858, 11818531.
- Uridine-5'-Diphosphate-Glucuronate + 3'-Carboxy-Alpha-Chromanol => Uridine Diphosphate + Alpha-Cehc-Glucuronide in the cytoplasm. Glucuronosyltransferase (EC 2.4.1.17), encoded by UGT1A1. PMID 10191290.
- Hydrogen Peroxide + H+ + Thiocyanate <=> H2O + Hypothiocyanite in the cytoplasm. Dihydrolipoyl Dehydrogenase (EC 1.8.1.4), encoded by TPO or PRDX6. PMID 11013238, 9665099.
- H+ + Hydrogen Peroxide + Thiocyanate <=> H2O + Hypothiocyanite in the extracellular. Dihydrolipoyl Dehydrogenase (EC 1.8.1.4), encoded by LPO. PMID 11013238, 9665099.
- H+ + Hydrogen Peroxide + Thiocyanate <=> H2O + Hypothiocyanite in the lysosome. Dihydrolipoyl Dehydrogenase (EC 1.8.1.4), encoded by MPO or PRDX6. PMID 11013238, 9665099.
- H+ + Hydrogen Peroxide + Thiocyanate <=> H2O + Hypothiocyanite in the nucleus. Dihydrolipoyl Dehydrogenase (EC 1.8.1.4), encoded by MPO. PMID 11013238, 9665099.
- H2O + Beta-Casomorphin <=> L-Isoleucine + Beta-Casomorphin (1-6) in the cytoplasm. RE0936, encoded by ACE2. PMID 10969042, 11815627.
- H2O + Neocasomorphin <=> L-Isoleucine + Neocasomorphin (1-5) in the cytoplasm. RE0937 (EC 3.1.6.2), encoded by ACE2. PMID 10969042, 11815627.
- H2O + Beta-Casomorphin <=> L-Isoleucine + Beta-Casomorphin (1-6) in the extracellular. RE0936, encoded by ACE2. PMID 10969042, 11815627.
- H2O + Neocasomorphin <=> L-Isoleucine + Neocasomorphin (1-5) in the extracellular. RE0937 (EC 3.1.6.2), encoded by ACE2. PMID 10969042, 11815627.
- H2O + Apelin-13 <=> L-Phenylalanine + Apelin (1-12) in the cytoplasm. RE0938 (EC 3.1.6.2), encoded by ACE2. PMID 10969042, 11384769, 11815627.
- 2 H2O + Kinetensin <=> L-Leucine + L-Phenylalanine + Kinetensin 1-7 in the cytoplasm. Chymase (EC 3.4.21.39), no gene assigned. PMID 1800960.
- H2O + Kinetensin <=> L-Leucine + Kinetensin 1-8 in the cytoplasm. Carboxypeptidase A (EC 3.4.17.1), no gene assigned. PMID 1800960.
- H2O + Neuromedin N <=> L-Leucine + Neuromedin N (1-4) in the cytoplasm. Carboxypeptidase A (EC 3.4.17.1), no gene assigned. PMID 1309362.
- H2O + Apelin-13 <=> L-Phenylalanine + Apelin (1-12) in the extracellular. RE0938, encoded by ACE2. PMID 10969042, 11384769, 11815627.
- 2 H2O + Kinetensin <=> L-Leucine + L-Phenylalanine + Kinetensin 1-7 in the extracellular. Chymase (EC 3.4.21.39), encoded by CMA1. PMID 1800960.
- H2O + Kinetensin <=> L-Leucine + Kinetensin 1-8 in the extracellular. Carboxypeptidase A (EC 3.4.17.1), encoded by CPA1 or CPA2 or CPA6 or CPA5. PMID 1800960.
- H2O + Neuromedin N <=> L-Leucine + Neuromedin N (1-4) in the extracellular. Carboxypeptidase A (EC 3.4.17.1), encoded by CPA1 or CPA2 or CPA6 or CPA5. PMID 1309362.
- 2 H2O + Kinetensin <=> L-Leucine + Kinetensin 1-3 + Kinetensin 4-8 in the extracellular. Tryptase (EC 3.4.21.59), encoded by TPSAB1 or TPSB2 or TPSD1. PMID 1800960.
- 3 Hydrogen Peroxide + 2 Cyanosulfurous Acid Anion => 2 H2O + 6 H+ + 2 Sulfite + 2 Cyanate in the cytoplasm. Peroxidase (EC 1.11.1.7), encoded by TPO or PRDX6. PMID 11013238.
- 3 Hydrogen Peroxide + 2 Cyanosulfurous Acid Anion => 6 H+ + 2 H2O + 2 Sulfite + 2 Cyanate in the extracellular. Peroxidase (EC 1.11.1.7), encoded by LPO. PMID 11013238.

Subsystem: Miscellaneous